Path2Models BMID000000142150: Xylene degradation
Organism: Deinococcus peraridilitoris (strain DSM 19664 / LMG 22246 / CIP 109416 / KR-200)
1 reaction and 1 gene.
The model assigns no subsystems; reactions are grouped by the KEGG pathway of their KEGG reaction, so a group may be only a fragment of its pathway. Arrows are two-way because the pipeline did not curate directions.

reaction | equation | compartment | EC | gene rule | PMID
R05247 | H(+) + NADH(2-) + dioxygen + p-cumate ⇌ cis-5,6-dihydroxy-4-isopropylcyclohexa-1,3-dienecarboxylate + NAD(+) | intracellular | 1.13.11.-, 1.14.12.- | Deipe_3779 | -